Starch metabolism in an organism or community that the file does not name
Subsystem of bin.2.orig (franciscozorrilla/metaGEM), a genome-scale metabolic model of an organism or community that the file does not name. It holds 3 reactions and 2 genes.
The model file names no subsystems; reactions are grouped by the subsystem or pathway that their identifiers have in BiGG, VMH, KEGG or MetaCyc, so a group may be only a fragment of its pathway.

1. Starch hydrolysis by alpha-1,4-amylase and alpha-1,6 pullulanase (AMYe)
   499 H2O + Starch n=1200 repeat units (300 repeat units amylose, 900 repeat units amylopectin, corresponds to potatoe starch) -> 100 D-Glucose + 100 Maltose + 300 Maltotriose  (extracellular space)
   Genes: NODE_5401_length_1256_cov_2_027477 and NODE_596_length_4735_cov_2_119658

2. Amylose hydrolysis by alpha-1,4-amylase (AMYLe)
   199 H2O + Amylose (n=300 repeat units, alpha-1,4-glc) -> 100 D-Glucose + 100 Maltose  (extracellular space)
   Genes: NODE_5401_length_1256_cov_2_027477

3. Pullulane hydrolysis by alpha-1,6 pullulanase and ? (PULLe)
   399 H2O + Pullulan (n=1200 repeat units, alpha-1,4 and alph-1,6 bounds) -> 400 Maltotriose  (extracellular space)
   Genes: NODE_596_length_4735_cov_2_119658